One subsystem of KBase model GCF_000737535.1, a genome-scale metabolic model of Synechococcus sp. KORDI-100: 7 reactions and 12 genes.
The model file names no subsystems; reactions are grouped by the subsystem or pathway that their identifiers have in BiGG, VMH, KEGG or MetaCyc, so a group may be only a fragment of its pathway.

reaction | equation | compartment | EC | gene rule | PMID
nitrite transport in via proton symport, reversible | H+ [extracellular space] + Nitrite [extracellular space] <-> H+ [cytosol] + Nitrite [cytosol] | several | - | KR100_RS00545 | -
Cadmium-translocating P-type ATPase | H2O [cytosol] + ATP [cytosol] + Cd2+ [cytosol] -> ADP [cytosol] + Phosphate [cytosol] + H+ [cytosol] + Cd2+ [extracellular space] | several | 3.6.3.3, 3.6.3.46, 3.A.3.-.- | KR100_RS13455 and KR100_RS11355 | -
iron (II) transport via ABC system | H2O [cytosol] + ATP [cytosol] + Fe2+ [extracellular space] -> ADP [cytosol] + Phosphate [cytosol] + H+ [cytosol] + Fe2+ [cytosol] | several | - | KR100_RS05840 | -
phosphate-transporting ATPase | H2O [cytosol] + ATP [cytosol] + Phosphate [extracellular space] <-> ADP [cytosol] + 2 Phosphate [cytosol] + H+ [cytosol] | several | 3.6.3.27, 3.A.1.7.-, 7.3.2.1 | KR100_RS08290 and KR100_RS08295 and KR100_RS00705 and KR100_RS08300 | -
zinc transport via ABC system | H2O [cytosol] + ATP [cytosol] + Zn2+ [extracellular space] -> ADP [cytosol] + Phosphate [cytosol] + Zn2+ [cytosol] + H+ [cytosol] | several | 3.A.1.15.-, 7.2.2.s | KR100_RS07175 and KR100_RS07160 and KR100_RS07165 and KR100_RS07170 | -
ATP phosphohydrolase (ferric-ion-transporting) | H2O [cytosol] + ATP [cytosol] + fe3 [extracellular space] -> ADP [cytosol] + Phosphate [cytosol] + H+ [cytosol] + fe3 [cytosol] | several | 3.6.3.30, 7.2.2.e | - | -
Mercury (Hg+2) ABC transporter | H2O [cytosol] + ATP [cytosol] + Hg2+ [cytosol] -> ADP [cytosol] + Phosphate [cytosol] + H+ [cytosol] + Hg2+ [extracellular space] | several | - | KR100_RS13455 and KR100_RS11355 | -

Genes: KR100_RS00545, KR100_RS13455, KR100_RS11355, KR100_RS05840, KR100_RS08290, KR100_RS08295, KR100_RS00705, KR100_RS08300, KR100_RS07175, KR100_RS07160, KR100_RS07165, KR100_RS07170

Subsystem: Inorganic Ion Transport and Metabolism